One subsystem of agita_genomic (mishakula-group/Dechloromonas_agitata_GSM), a genome-scale metabolic model of an organism or community that the file does not name: 5 reactions and 1 gene.

reaction | equation | compartment | EC | gene rule | PMID
glutamine racemase | L-Glutamine-c0 <-> D-Glutamine | cytosol | 5.1.1.10, 5.1.1.1 | NZ_KI912532_1_2564372_2565454 | -
serine racemase | L-Serine-c0 <-> D-Serine-c0 | cytosol | 5.1.1.10, 5.1.1.1 | NZ_KI912532_1_2564372_2565454 | -
ornithine racemase | Ornithine-c0 <-> D-Ornithine-c0 | cytosol | 5.1.1.10, 5.1.1.1 | NZ_KI912532_1_2564372_2565454 | -
2-Amino-3-mercaptopropionic acid racemase | L-Cysteine-c0 <-> D-Cysteine-c0 | cytosol | 5.1.1.10, 5.1.1.1 | NZ_KI912532_1_2564372_2565454 | -
amino-acid racemase | L-Amino acid <-> D-Amino acid | cytosol | 5.1.1.10, 5.1.1.1 | NZ_KI912532_1_2564372_2565454 | -

Subsystem: L-lysine degradation V